# Epithelial cell signaling in Helicobacter pylori infection - Campylobacter coli FB1
KEGG pathway ccof05120
Organism: Campylobacter coli FB1 (Prokaryotes > Bacteria > Campylobacterota > Campylobacter)
The steps and any description are KEGG's general ones. This genome's genes are matched to them by orthology.
Class: Human Diseases > Infectious disease: bacterial

Genes
* VC76_09050: Type IV secretion system protein VirB11 [K03196; EC 7.4.2.8]
* yhbU (VC76_03440): putative protease YhbU precursor [K08303; EC 3.4.-.-]
